AGORA2 Escherichia coli O111 H8 str CFSAN001632, a genome-scale metabolic model of Escherichia coli O111 H8 str CFSAN001632: subsystems with one or two reactions

1. 3-Hydroxypropionyl-CoA hydro-lyase
   3-hydroxypropanoyl-CoA(4-) ⇌ H2O + acryloyl-CoA(4-)  (cytosol)
   Genes: CFSAN001632_RS02415 or CFSAN001632_RS24275
Subsystem: Carbon fixation pathways in prokaryotes

1. 3-oxoadipyl-CoA thiolase, EC 2.3.1.174
   CoA + 3-Oxoadipyl-CoA → Acetyl-CoA + Succinyl-CoA  (cytosol)
Subsystem: Benzoate degradation

1. 4-Nitrophenyl phosphate phosphohydrolase, EC 3.1.3.1, 3.1.3.2, 3.1.3.41
   4-nitrophenyl phosphate(2-) + H2O → H+ + phosphate + 4-Hydroxynitrobenzene, p-Nitrophenol  (cytosol)
   Genes: CFSAN001632_RS24090
2. Acylamide aminohydrolase, EC 3.5.1.4
   Benzamide + H2O → benzoate + Ammonium  (cytosol)
   Genes: CFSAN001632_RS20875
Subsystem: Aminobenzoate degradation

1. Aminobutyraldehyde Dehydrogenase, EC 1.2.1.-, 1.2.1.19, 1.2.1.3
   4-Aminobutanal + H2O + NAD+ → 4-Aminobutanoate + 2 H+ + NADH  (cytosol)
   Genes: CFSAN001632_RS09440
2. Aspartate 1-Decarboxylase, EC 4.1.1.11, 4.1.1.15
   L-aspartate + H+ → beta-alanine + CO2  (cytosol)
   Genes: 1232154.3.5372.peg
Subsystem: Beta-alanine metabolism

1. Benzamide diffusion extracellular to periplasm
   Benzamide [extracellular space] ⇌ Benzamide [periplasm]
Subsystem: Transport, extracellular

1. isochorismatase, EC 3.3.2.1
   H2O + Isochorismate → 2,3-Dihydro-2,3-dihydroxybenzoate + Pyruvate  (cytosol)
   Genes: CFSAN001632_RS23160
2. 2,3-dihydro-2,3-dihydroxybenzoate dehydrogenase, EC 1.3.1.28
   2,3-Dihydro-2,3-dihydroxybenzoate + NAD+ ⇌ 2,3-Dihydroxybenzoate + H+ + NADH  (cytosol)
   Genes: CFSAN001632_RS23165
Subsystem: Biosynthesis of siderophore group nonribosomal peptides

1. Glucose-1-Phosphate Thymidylyltransferase, EC 2.7.7.24
   dTTP + D-Glucose 1-phosphate + H+ → dTDP-glucose(2-) + Diphosphate  (cytosol)
   Genes: CFSAN001632_RS14445 or CFSAN001632_RS22415
2. DTDPglucose 4, 6-Dehydratase, EC 4.2.1.46
   dTDP-glucose(2-) → dTDP-4-dehydro-6-deoxy-alpha-D-glucose(2-) + H2O  (cytosol)
   Genes: CFSAN001632_RS22420
Subsystem: Nucleotide sugar metabolism

1. B-galactosidase (Lactulose)
   H2O + Lactulose → D-Fructose + D-Galactose  (cytosol)
   Genes: 1232154.3.2382_12.peg
Subsystem: Heparan sulfate degradation

1. glutamyl-tRNA reductase, EC 1.2.1.70
   L-Glutamyl-tRNA(Glu) + H+ + NADPH → L-Glutamate 1-semialdehyde + NADP+ + tRNA (Glu)  (cytosol)
   Genes: CFSAN001632_RS21895
2. Glutamyl-tRNA synthetase, EC 6.1.1.17
   ATP + L-glutamate + tRNA (Glu) → AMP + L-Glutamyl-tRNA(Glu) + Diphosphate  (cytosol)
   Genes: CFSAN001632_RS02625
Subsystem: tRNA Charging

1. Carboxylic Acid Dissociation, EC 4.2.1.1
   CO2 + H2O ⇌ H+ + Bicarbonate  (cytosol)
   Genes: CFSAN001632_RS00480 or CFSAN001632_RS14540
Subsystem: Miscellaneous

1. Isopentenyl-Diphosphate D-Isomerase, EC 5.3.3.2
   Isopentenyl diphosphate ⇌ Dimethylallyl diphosphate  (cytosol)
   Genes: CFSAN001632_RS04290
Subsystem: Squalene and cholesterol synthesis

1. Inorganic Diphosphatase, EC 3.6.1.1
   H2O + Diphosphate → H+ + 2 phosphate  (cytosol)
   Genes: CFSAN001632_RS20545
Subsystem: Oxidative phosphorylation

1. RE1944, EC 2.3.1.65
   ATP + Lipoate ⇌ lipoyl-AMP(1-) + Diphosphate  (cytosol)
   Genes: CFSAN001632_RS31610 or CFSAN001632_RS31615
Subsystem: Lipoate metabolism

1. Selenophosphate Synthase, EC 2.7.9.3
   ATP + H2O + Selenide → AMP + phosphate + Selenophosphate  (cytosol)
   Genes: CFSAN001632_RS10010
Subsystem: Selenoamino acid metabolism